(S)-propane-1,2-diol degradation in an organism or community that the file does not name
Subsystem of MJR8396C (wtscott31/megasphaera-mjr8396c-gem), a genome-scale metabolic model of an organism or community that the file does not name. It holds 24 reactions and 10 genes.

1. ATP:acetate phosphotransferase, EC 2.7.2.1
   ATP + Acetate ⇌ ADP + Acetylphosphate  (cytosol)
   Genes: KQ958172_1_30

2. Ethanol:NAD+ oxidoreductase, EC 1.1.1.1
   NAD + Ethanol ⇌ H+ + NADH + Acetaldehyde  (cytosol)
   Genes: KQ958206_1_190

3. Glycerol:NAD+ oxidoreductase, EC 1.1.1.21
   NAD + Glycerol ⇌ H+ + NADH + D-Glyceraldehyde  (cytosol)
   Genes: KQ958145_1_23 or KQ958145_1_24 or KQ958172_1_21 or KQ958206_1_190 or KQ958211_1_16

4. ATP:propanoate phosphotransferase, EC 2.7.2.15, 2.7.2.1
   ATP + Propionate ⇌ ADP + Propionyl phosphate  (cytosol)
   Genes: KQ958172_1_30

5. propanoyl-CoA:phosphate propanoyltransferase, EC 2.3.1.222
   Phosphate + Propionyl-CoA ⇌ CoA + Propionyl phosphate  (cytosol)
   Genes: KQ958144_1_84 or KQ958150_1_8 or KQ958198_1_57

6. ATP:butanoate 1-phosphotransferase, EC 2.7.2.7, 2.7.2.1, 2.7.2.15, 2.7.2.14
   ATP + Butyrate ⇌ ADP + Butanoylphosphate  (cytosol)

7. Retinol:NAD+ oxidoreductase, EC 1.1.1.1
   NAD + Retinol ⇌ H+ + NADH + Retinal  (cytosol)
   Genes: KQ958206_1_190

8. (R)-Mevalonate:NAD+ oxidoreductase, EC 1.1.1.1
   NADH + Mevaldate → NAD + Mevalonic acid  (cytosol)
   Genes: KQ958206_1_190

9. Propane-1,3-diol:NAD+ 1-oxidoreductase, EC 1.1.1.1
   H+ + NADH + Propanal ⇌ NAD + Optal  (cytosol)
   Genes: KQ958206_1_190

10. Phenylethylalcohol:NAD+ oxidoreductase, EC 1.1.1.1
   NAD + 2-phenylethanol ⇌ H+ + NADH + alpha-Tolualdehyde  (cytosol)
   Genes: KQ958206_1_190

11. ATP:branched-chain-fatty-acid 1-phosphotransferase, EC 2.7.2.7, 2.7.2.1, 2.7.2.15, 2.7.2.14
   H+ + ATP + Isobutyrate ⇌ ADP + 2-Methylpropionyl phosphate  (cytosol)

12. 4-Hydroxyphenylethanol:NAD+ oxidoreductase, EC 1.1.1.1
   NAD + Tyrosol ⇌ H+ + NADH + 4-Hydroxyphenylacetaldehyde  (cytosol)
   Genes: KQ958206_1_190

13. rxn03282, EC 1.1.1.1
   NAD + 5beta-Cholestane-3alpha,7alpha,26-triol ⇌ H+ + NADH + 3alpha,7alpha-Dihydroxy-5beta-cholestan-26-al  (cytosol)
   Genes: KQ958206_1_190

14. 3,4-Dihydroxyphenylethyleneglycol:NAD+ oxidoreductase, EC 1.1.1.1
   NAD + 3,4-Dihydroxyphenylethyleneglycol ⇌ H+ + NADH + 3,4-Dihydroxymandelaldehyde  (cytosol)
   Genes: KQ958206_1_190

15. 3-Methylbutanol:NAD(P) oxidoreductase, EC 1.1.1.1
   NAD + Isoamyl alcohol ⇌ H+ + NADH + 3-Methylbutanal  (cytosol)
   Genes: KQ958206_1_190

16. 1-hydroxymethylnaphthalene:NAD+ oxidoreductase, EC 1.1.1.1
   NAD + 1-Naphthalenemethanol ⇌ H+ + NADH + 1-Naphthaldehyde  (cytosol)
   Genes: KQ958206_1_190

17. (2-naphthyl)methanol:NAD+ oxidoreductase, EC 1.1.1.1
   NAD + (2-Naphthyl)methanol ⇌ H+ + NADH + 2-Naphthaldehyde  (cytosol)
   Genes: KQ958206_1_190

18. Trichloroethanol:NAD+ oxidoreductase, EC 1.1.1.1
   H+ + NADH + Chloral hydrate → H2O + NAD + Trichloroethanol  (cytosol)
   Genes: KQ958206_1_190

19. propanal:NAD+ oxidoreductase (CoA-acylating), EC 1.2.1.87
   NAD + CoA + Propanal ⇌ H+ + NADH + Propionyl-CoA  (cytosol)
   Genes: KQ958150_1_6

20. alcophosphamide:NAD+ oxidoreductase, EC 1.1.1.1
   H+ + NADH + Aldophosphamide ⇌ NAD + Alcophosphamide  (cytosol)
   Genes: KQ958206_1_190

21. 2-phenyl-1,3-propanediol monocarbamate:NAD+ oxidoreductase, EC 1.1.1.1
   NAD + 2-Phenyl-1,3-propanediol monocarbamate ⇌ H+ + NADH + 3-Carbamoyl-2-phenylpropionaldehyde  (cytosol)
   Genes: KQ958206_1_190

22. 4-hydroxy-5-phenyltetrahydro-1,3-oxazin-2-one:NAD+ oxidoreductase, EC 1.1.1.1
   NAD + 4-Hydroxy-5-phenyltetrahydro-1,3-oxazin-2-one ⇌ H+ + NADH + 5-Phenyl-1,3-oxazinane-2,4-dione  (cytosol)
   Genes: KQ958206_1_190

23. trans-3-Chloro-2-propene-1-ol:NAD+ oxidoreductase, EC 1.1.1.1
   NAD + trans-3-Chloro-2-propene-1-ol ⇌ H+ + NADH + 3-Chloroallyl aldehyde  (cytosol)
   Genes: KQ958206_1_190

24. cis-3-Chloro-2-propene-1-ol:NAD+ oxidoreductase, EC 1.1.1.1
   NAD + cis-3-Chloro-2-propene-1-ol ⇌ H+ + NADH + cis-3-Chloroallyl aldehyde  (cytosol)
   Genes: KQ958206_1_190

Genes: KQ958172_1_30, KQ958206_1_190, KQ958144_1_84, KQ958150_1_8, KQ958198_1_57, KQ958145_1_23, KQ958145_1_24, KQ958172_1_21, KQ958211_1_16, KQ958150_1_6